One subsystem of EMBL GEMs Staphylococcus saprophyticus subsp saprophyticus ATCC 15305, a genome-scale metabolic model of Staphylococcus saprophyticus subsp saprophyticus ATCC 15305: 10 reactions and 9 genes.
The model file names no subsystems; reactions are grouped by the subsystem or pathway that their identifiers have in BiGG, VMH, KEGG or MetaCyc, so a group may be only a fragment of its pathway.

- Acetate + ATP ⇌ Acetyl phosphate + ADP in the cytosol. Acetate kinase (EC 2.7.2.15), encoded by WP_011302897.1.
- Acetyl-CoA + Phosphate ⇌ Acetyl phosphate + CoA in the cytosol. Phosphotransacetylase (EC 2.3.1.8), encoded by WP_011303762.1.
- Acetate + ATP + CoA → Acetyl-CoA + AMP + Diphosphate in the cytosol. Acetyl-CoA synthetase (EC 6.2.1.1), encoded by WP_011302875.1 and WP_011303980.1.
- Acetol + H+ + NADPH → (S)-Propane-1,2-diol + NADP+ in the cytosol. Aldose reductase (acetol), no gene assigned.
- L-Lactate ⇌ D-Lactate in the cytosol. Lactate racemase (EC 5.1.2.1), encoded by WP_011302173.1.
- D-Lactate + NAD+ ⇌ H+ + NADH + Pyruvate in the cytosol. D-lactate dehydrogenase (EC 1.1.1.28), encoded by WP_011302279.1.
- H+ + H2O + 1.5 O2 + Phosphate + Pyruvate → Acetyl phosphate + CO2 + 2 Hydrogen peroxide in the cytosol. Pyruvate Oxidase (2), encoded by WP_011302312.1.
- H+ + Pyruvate → Acetaldehyde + CO2 in the cytosol. Pyruvate decarboxylase (EC 4.1.1.1), encoded by WP_011302228.1.
- Acetaldehyde + H+ + NADH → Ethanol + NAD+ in the cytosol. Alcohol dehydrogenase  reverse rxn  acetaldehyde   ethanol (EC 1.1.1.71), encoded by WP_011302485.1.
- Ethanol + NAD+ ⇌ Acetaldehyde + H+ + NADH in the cytosol. Alcohol dehydrogenase (ethanol) (EC 1.1.1.71), encoded by WP_011302485.1.

Genes: WP_011302897.1, WP_011302875.1, WP_011303980.1, WP_011302485.1, WP_011302173.1, WP_011302279.1, WP_011302312.1, WP_011303762.1, WP_011302228.1

Subsystem: Pyruvate metabolism